One subsystem of Path2Models BMID000000141410, a genome-scale metabolic model of Streptococcus mitis (strain B6): 28 reactions and 27 genes.
The model assigns no subsystems; reactions are grouped by the KEGG pathway of their KEGG reaction, so a group may be only a fragment of its pathway. Arrows are two-way because the pipeline did not curate directions.

1. (R)-S-Lactoylglutathione methylglyoxal-lyase (isomerizing), EC 4.4.1.5
   methylglyoxal + glutathione <=> (R)-S-lactoylglutathionate(1-)  (intracellular)
   Genes: smi_0962 or MetaCyc_GC91_849_MONOMER or MetaCyc_GC91_1186_MONOMER
   KEGG R02530

2. (R)-S-Lactoylglutathione hydrolase, EC 3.1.2.6
   H(+) + (R)-lactate + glutathione <=> (R)-S-lactoylglutathionate(1-) + H2O  (intracellular)
   KEGG R01736

3. Acetyl-CoA:carbon-dioxide ligase (ADP-forming), EC 6.4.1.2
   H(+) + malonyl-CoA(5-) + ADP + phosphate <=> acetyl-CoA(4-) + ATP + bicarbonate  (intracellular)
   Genes: smi_1674 or smi_1675 or smi_1676 or smi_1678
   KEGG R00742

4. acetyl-CoA:3-methyl-2-oxobutanoate C-acetyltransferase (thioester-hydrolysing, carboxymethyl-forming), EC 2.3.3.13, 4.1.3.12
   H2O + acetyl-CoA(4-) + 3-methyl-2-oxobutanoate <=> H(+) + CoA + (2S)-2-isopropylmalate(2-)  (intracellular)
   Genes: smi_1218 or MetaCyc_GC91_1853_MONOMER
   KEGG R01213

5. acetaldehyde:NAD+ oxidoreductase (CoA-acetylating), EC 1.2.1.10
   H(+) + NADH(2-) + acetyl-CoA(4-) <=> CoA + acetaldehyde + NAD(+)  (intracellular)
   Genes: smi_0231
   KEGG R00228

6. (S)-Lactate:NAD+ oxidoreductase, EC 1.1.1.27
   H(+) + NADH(2-) + pyruvate <=> (S)-lactate + NAD(+)  (intracellular)
   Genes: smi_1006 or MetaCyc_GC91_1850_MONOMER
   KEGG R00703

7. (S)-Lactate:ferricytochrome-c 2-oxidoreductase, EC 1.1.2.3
   2 H(+) + pyruvate + 2 ferrocytochrome c <=> (S)-lactate + 2 ferricytochrome c  (intracellular)
   Genes: smi_1006
   KEGG R00196

8. (S)-Lactate:oxaloacetate oxidoreductase, EC 1.1.99.7
   pyruvate + (S)-malate <=> (S)-lactate + oxaloacetate  (intracellular)
   Genes: smi_1006
   KEGG R01447

9. (S)-lactate:oxygen 2-oxidoreductase (decarboxylating), EC 1.13.12.4
   CO(2) + H2O + acetate <=> (S)-lactate + dioxygen  (intracellular)
   Genes: MetaCyc_GC91_1849_MONOMER
   KEGG R00319

10. Pyruvate:oxygen 2-oxidoreductase (phosphorylating), EC 1.2.3.3
   H(+) + pyruvate + dioxygen + phosphate <=> CO(2) + hydrogen peroxide + acetyl phosphate(2-)  (intracellular)
   Genes: smi_1431 or MetaCyc_GC91_2164_MONOMER
   KEGG R00207

11. acetyl-CoA:phosphate acetyltransferase, EC 2.3.1.8
   CoA + acetyl phosphate(2-) <=> acetyl-CoA(4-) + phosphate  (intracellular)
   Genes: smi_1179 or MetaCyc_GC91_2018_MONOMER
   KEGG R00230

12. Acetyl-CoA:formate C-acetyltransferase, EC 1.97.1.4, 2.3.1.54
   CoA + pyruvate <=> acetyl-CoA(4-) + formate  (intracellular)
   Genes: smi_1815 or MetaCyc_GC91_1969_MONOMER
   KEGG R00212

13. pyruvate:ferredoxin 2-oxidoreductase (CoA-acetylating), EC 1.2.7.-, 1.2.7.1
   H(+) + CO(2) + reduced ferredoxin + acetyl-CoA(4-) <=> CoA + oxidized ferredoxin + pyruvate  (intracellular)
   Genes: smi_1815
   KEGG R01196

14. ATP:pyruvate 2-O-phosphotransferase, EC 2.7.1.40
   pyruvate + ATP <=> H(+) + ADP + phosphoenolpyruvate  (intracellular)
   Genes: smi_1005 or smi_1845 or MetaCyc_GC91_2040_MONOMER
   KEGG R00200

15. phosphate:oxaloacetate carboxy-lyase (adding phosphate;phosphoenolpyruvate-forming), EC 4.1.1.31
   H(+) + oxaloacetate + phosphate <=> CO(2) + H2O + phosphoenolpyruvate  (intracellular)
   Genes: smi_0985
   KEGG R00345

16. pyruvate:thiamin diphosphate acetaldehydetransferase (decarboxylating), EC 1.2.4.1, 2.2.1.6, 4.1.1.1
   H(+) + H(+) + pyruvate + Thiamine diphosphate <=> CO(2) + 2-Hydroxyethyl-ThPP  (intracellular)
   Genes: smi_1824 or smi_1825
   KEGG R00014

17. ATP:oxaloacetate carboxy-lyase (transphosphorylating;phosphoenolpyruvate-forming), EC 4.1.1.49
   CO(2) + ADP + phosphoenolpyruvate <=> ATP + oxaloacetate  (intracellular)
   Genes: smi_0985
   KEGG R00341

18. GTP:oxaloacetate carboxy-lyase (adding GTP;phosphoenolpyruvate-forming), EC 4.1.1.32
   H(+) + oxaloacetate + GTP <=> CO(2) + GDP(2-) + phosphoenolpyruvate  (intracellular)
   Genes: smi_0985
   KEGG R00431

19. ITP:oxaloacetate carboxy-lyase (adding ITP; phosphoenolpyruvate-forming), EC 4.1.1.32, 4.1.1.49
   H(+) + CO(2) + phosphoenolpyruvate + IDP <=> ITP(3-) + oxaloacetate  (intracellular)
   Genes: smi_0985
   KEGG R00726

20. (S)-malate:NAD+ oxidoreductase, EC 1.1.1.299, 1.1.1.37, 1.1.1.38
   H(+) + NADH(2-) + oxaloacetate <=> NAD(+) + (S)-malate  (intracellular)
   KEGG R00342

21. (S)-malate:NAD+ oxidoreductase (decarboxylating), EC 1.1.1.38, 1.1.1.39, 1.1.1.40, 4.1.1.3
   NAD(+) + (S)-malate <=> NADH(2-) + CO(2) + pyruvate  (intracellular)
   KEGG R00214

22. (S)-Malate:NADP+ oxidoreductase(oxaloacetate-decarboxylating), EC 1.1.1.38, 1.1.1.39, 1.1.1.40, 4.1.1.3
   CO(2) + pyruvate + NADPH <=> NADP(+) + (S)-malate  (intracellular)
   KEGG R00216

23. (S)-malate hydro-lyase (fumarate-forming), EC 4.2.1.2
   H2O + fumarate(2-) <=> (S)-malate  (intracellular)
   KEGG R01082

24. (R)-Lactate:NAD+ oxidoreductase, EC 1.1.1.28
   H(+) + NADH(2-) + pyruvate <=> (R)-lactate + NAD(+)  (intracellular)
   KEGG R00704

25. NTP:pyruvate O2-phosphotransferase, EC 2.7.1.40
   pyruvate + ribonucleoside triphosphate <=> ribonucleoside diphosphate + phosphoenolpyruvate  (intracellular)
   Genes: smi_1005
   KEGG R02320

26. ATP:pyruvate,water phosphotransferase, EC 2.7.9.2
   H2O + pyruvate + ATP <=> 2 H(+) + AMP + phosphoenolpyruvate + phosphate  (intracellular)
   Genes: smi_1005
   KEGG R00199

27. ATP:acetate phosphotransferase, EC 2.7.2.1, 2.7.2.15
   acetyl phosphate(2-) + ADP <=> acetate + ATP  (intracellular)
   Genes: smi_0214 or MetaCyc_GC91_1557_MONOMER
   KEGG R00315

28. diphosphate:acetate phosphotransferase, EC 2.7.2.12
   acetyl phosphate(2-) + phosphate <=> diphosphate(3-) + acetate  (intracellular)
   Genes: smi_0214
   KEGG R00320

Genes: smi_1006, MetaCyc_GC91_1850_MONOMER, smi_1005, smi_1845, MetaCyc_GC91_2040_MONOMER, smi_1218, MetaCyc_GC91_1853_MONOMER, smi_0231, smi_1179, MetaCyc_GC91_2018_MONOMER, smi_0214, MetaCyc_GC91_1557_MONOMER, smi_0985, smi_0962, MetaCyc_GC91_849_MONOMER, MetaCyc_GC91_1186_MONOMER, smi_1815, MetaCyc_GC91_1969_MONOMER, smi_1431, MetaCyc_GC91_2164_MONOMER, smi_1674, smi_1675, smi_1676, smi_1678, smi_1824, smi_1825, MetaCyc_GC91_1849_MONOMER

Subsystem: Pyruvate metabolism